A KEGG organism pathway
Organism: Acinetobacter faecalis ANC 7201
The steps and any description are KEGG's general ones. This genome's genes are matched to them by orthology.
Only part of this genome's gene assignments is listed here.

Reaction sequence 1 (genes listed for only part of it):
1) D-Fructose 6-phosphate => D-Glucosamine 6-phosphate. Reaction R00768.
2) D-Glucosamine 6-phosphate => alpha-D-Glucosamine 1-phosphate. Reaction R02060.
3) alpha-D-Glucosamine 1-phosphate => N-Acetyl-alpha-D-glucosamine 1-phosphate. Acetyl-CoA + alpha-D-Glucosamine 1-phosphate <=> CoA + N-Acetyl-alpha-D-glucosamine 1-phosphate (R05332, EC 2.3.1.157). Catalysed by bifunctional UDP-N-acetylglucosamine pyrophosphorylase / glucosamine-1-phosphate N-acetyltransferase: glmU (P3S51_00455).
4) N-Acetyl-alpha-D-glucosamine 1-phosphate => UDP-N-acetyl-alpha-D-glucosamine. UTP + N-Acetyl-alpha-D-glucosamine 1-phosphate <=> Diphosphate + UDP-N-acetyl-alpha-D-glucosamine (R00416, EC 2.7.7.23). Catalysed by bifunctional UDP-N-acetylglucosamine pyrophosphorylase / glucosamine-1-phosphate N-acetyltransferase: glmU.

Further reactions:
  3-Deoxy-D-manno-octulosonate => CMP-3-deoxy-D-manno-octulosonate. CTP + 3-Deoxy-D-manno-octulosonate <=> Diphosphate + CMP-3-deoxy-D-manno-octulosonate (R03351, EC 2.7.7.38). Catalysed by 3-deoxy-manno-octulosonate cytidylyltransferase (CMP-KDO synthetase): kdsB (P3S51_05585).
  UDP-glucose <=> UDP-alpha-D-galactose (R00291, EC 5.1.3.2). Catalysed by UDP-glucose 4-epimerase: galE (P3S51_00260), galE (P3S51_00370).

The pathway described above: Biosynthesis of nucleotide sugars - Acinetobacter faecalis ANC 7201
KEGG pathway afal01250
Class: Pathway map

Modules complete in this genome:
  UDP-GlcNAc biosynthesis, prokaryotes, Fru-6P => UDP-GlcNAc (M00909)
